One subsystem of blankName (saracardoso/Metabolic_Models), a genome-scale metabolic model of Homo sapiens: 59 reactions and 13 genes.

reaction | equation | compartment | EC | gene rule | PMID
MAR03107 | docosanoyl-CoA + FAD -> (2E)-docosenoyl-CoA + FADH2 | mitochondria | 1.3.8.7, 1.3.8.8, 1.3.8.9, 1.3.99.- | ACADVL or ACADL or ACADM or ACAD9 | -
MAR03108 | (2E)-docosenoyl-CoA + H2O -> 3-hydroxydocosanoyl-CoA | mitochondria | 4.2.1.17 | HADHA and EHHADH and ECHS1 | -
MAR03109 | 3-hydroxydocosanoyl-CoA + NAD+ -> 3-oxodocosanoyl-CoA + H+ + NADH | mitochondria | 1.1.1.35, 1.1.1.211 | HSD17B10 and HADHA and HADH | -
MAR03110 | 3-oxodocosanoyl-CoA + CoA -> acetyl-CoA + eicosanoyl-CoA | mitochondria | 2.3.1.16, 1.1.1.211 | HADHA and HADHB and ACAA2 | -
MAR03111 | eicosanoyl-CoA + FAD -> (2E)-eicosenoyl-CoA + FADH2 | mitochondria | 1.3.8.7, 1.3.8.8, 1.3.8.9, 1.3.99.- | ACADVL or ACADL or ACADM or ACAD9 | -
MAR03112 | (2E)-eicosenoyl-CoA + H2O -> 3-hydroxyeicosanoyl-CoA | mitochondria | 4.2.1.17 | HADHA and EHHADH and ECHS1 | -
MAR03113 | 3-hydroxyeicosanoyl-CoA + NAD+ -> 3-oxoeicosanoyl-CoA + H+ + NADH | mitochondria | 1.1.1.35, 1.1.1.211 | HSD17B10 and HADHA and HADH | -
MAR03114 | 3-oxoeicosanoyl-CoA + CoA -> acetyl-CoA + stearoyl-CoA | mitochondria | 2.3.1.16, 1.1.1.211 | HADHA and HADHB and ACAA2 | -
MAR03115 | FAD + stearoyl-CoA -> (2E)-octadecenoyl-CoA + FADH2 | mitochondria | 1.3.8.7, 1.3.8.8, 1.3.8.9, 1.3.99.- | ACADVL or ACADL or ACADM or ACAD9 | - Closed in the default model.
MAR03116 | (2E)-octadecenoyl-CoA + H2O -> 3-hydroxyoctadecanoyl-CoA | mitochondria | 4.2.1.17 | HADHA and EHHADH and ECHS1 | -
MAR03117 | 3-hydroxyoctadecanoyl-CoA + NAD+ -> 3-oxooctadecanoyl-CoA + H+ + NADH | mitochondria | 1.1.1.35, 1.1.1.211 | HSD17B10 and HADHA and HADH | -
MAR03118 | 3-oxooctadecanoyl-CoA + CoA -> acetyl-CoA + palmitoyl-CoA | mitochondria | 2.3.1.16, 1.1.1.211 | HADHA and HADHB and ACAA2 | -
MAR03121 | FAD + palmitoyl-CoA -> (2E)-hexadecenoyl-CoA + FADH2 | mitochondria | 1.3.8.7, 1.3.8.8, 1.3.8.9, 1.3.99.- | ACADVL or ACADL or ACADM or ACAD9 | 13295225, 1540149 Closed in the default model.
MAR03122 | (2E)-hexadecenoyl-CoA + H2O -> (S)-3-hydroxyhexadecanoyl-CoA | mitochondria | 4.2.1.17 | HADHA and EHHADH and ECHS1 | 8012501, 8188243, 1550553
MAR03123 | (S)-3-hydroxyhexadecanoyl-CoA + NAD+ -> 3-oxopalmitoyl-CoA + H+ + NADH | mitochondria | 1.1.1.35, 1.1.1.211 | HSD17B10 and HADHA and HADH | 10231530, 10329704, 1550553, 1651711, 7150615, 8188243, 8687463, 9553139
MAR03125 | 3-oxopalmitoyl-CoA + CoA -> acetyl-CoA + myristoyl-CoA | mitochondria | 2.3.1.16, 1.1.1.211 | HADHA and HADHB and ACAA2 | 10706581, 1121274, 1679347, 3194209, 6378901, 8241273
MAR03128 | FAD + myristoyl-CoA -> (2E)-tetradecenoyl-CoA + FADH2 | mitochondria | 1.3.8.7, 1.3.8.8, 1.3.8.9, 1.3.99.- | ACADVL or ACADL or ACADM or ACAD9 | 13295225, 1540149
MAR03129 | (2E)-tetradecenoyl-CoA + H2O -> (S)-3-hydroxytetradecanoyl-CoA | mitochondria | 4.2.1.17 | HADHA and EHHADH and ECHS1 | 8012501, 8188243, 1550553
MAR03130 | (S)-3-hydroxytetradecanoyl-CoA + NAD+ -> 3-oxotetradecanoyl-CoA + H+ + NADH | mitochondria | 1.1.1.35, 1.1.1.211 | HSD17B10 and HADHA and HADH | 10231530, 10329704, 1550553, 1651711, 7150615, 8188243, 8687463, 9553139, 1550553
MAR03132 | 3-oxotetradecanoyl-CoA + CoA -> acetyl-CoA + lauroyl-CoA | mitochondria | 2.3.1.16, 1.1.1.211 | HADHA and HADHB and ACAA2 | 1121274, 1679347, 3194209, 6378901, 8241273, 1550553
MAR03135 | FAD + lauroyl-CoA -> (2E)-dodecenoyl-CoA + FADH2 | mitochondria | 1.3.8.7, 1.3.8.8, 1.3.8.9, 1.3.99.- | ACADVL or ACADL or ACADM or ACAD9 | 13295225, 1540149 Closed in the default model.
MAR03136 | (2E)-dodecenoyl-CoA + H2O -> (S)-3-hydroxydodecanoyl-CoA | mitochondria | 4.2.1.17 | HADHA and EHHADH and ECHS1 | 8012501, 8188243, 13295248
MAR03137 | (S)-3-hydroxydodecanoyl-CoA + NAD+ -> 3-oxododecanoyl-CoA + H+ + NADH | mitochondria | 1.1.1.35, 1.1.1.211 | HSD17B10 and HADHA and HADH | 10231530, 10329704, 1550553, 1651711, 7150615, 8188243, 8687463, 9553139, 8687463
MAR03139 | 3-oxododecanoyl-CoA + CoA -> acetyl-CoA + decanoyl-CoA | mitochondria | 2.3.1.16, 1.1.1.211 | HADHA and HADHB and ACAA2 | 1121274, 1679347, 3194209, 6378901, 8241273, 1550553
MAR03142 | decanoyl-CoA + FAD -> (2E)-decenoyl-CoA + FADH2 | mitochondria | 1.3.8.7, 1.3.99.- | ACADM or ACAD9 | 13295225, 3597357 Closed in the default model.
MAR03143 | (2E)-decenoyl-CoA + H2O -> (S)-hydroxydecanoyl-CoA | mitochondria | 4.2.1.17 | HADHA and EHHADH and ECHS1 | 8012501, 8188243, 13295248
MAR03144 | (S)-hydroxydecanoyl-CoA + NAD+ -> 3-oxodecanoyl-CoA + H+ + NADH | mitochondria | 1.1.1.35, 1.1.1.211 | HSD17B10 and HADHA and HADH | 10231530, 10329704, 1550553, 1651711, 7150615, 8188243, 8687463, 9553139, 8687463
MAR03146 | 3-oxodecanoyl-CoA + CoA -> acetyl-CoA + octanoyl-CoA | mitochondria | 2.3.1.16, 1.1.1.211 | HADHA and HADHB and ACAA2 | 1121274, 1679347, 3194209, 6378901, 8241273, 1550553
MAR03149 | FAD + octanoyl-CoA -> (2E)-octenoyl-CoA + FADH2 | mitochondria | 1.3.8.7, 1.3.99.- | ACADM or ACAD9 | 13295225, 3597357
MAR03150 | (2E)-octenoyl-CoA + H2O -> (S)-hydroxyoctanoyl-CoA | mitochondria | 4.2.1.17 | HADHA and EHHADH and ECHS1 | 8012501, 8188243, 13295248
MAR03151 | (S)-hydroxyoctanoyl-CoA + NAD+ -> 3-oxooctanoyl-CoA + H+ + NADH | mitochondria | 1.1.1.35, 1.1.1.211 | HSD17B10 and HADHA and HADH | 10231530, 10329704, 1550553, 1651711, 7150615, 8188243, 8687463, 9553139, 8687463
MAR03153 | 3-oxooctanoyl-CoA + CoA -> acetyl-CoA + hexanoyl-CoA | mitochondria | 2.3.1.16, 1.1.1.211 | HADHA and HADHB and ACAA2 | 1121274, 1679347, 3194209, 6378901, 8241273, 1550553
MAR03156 | FAD + hexanoyl-CoA -> (2E)-hexenoyl-CoA + FADH2 | mitochondria | 1.3.8.5 | ACADSB | 13295225, 3597357 Closed in the default model.
MAR03157 | (2E)-hexenoyl-CoA + H2O -> (S)-hydroxyhexanoyl-CoA | mitochondria | 4.2.1.17 | HADHA and EHHADH and ECHS1 | 8012501, 8188243, 13295248
MAR03158 | (S)-hydroxyhexanoyl-CoA + NAD+ -> 3-oxohexanoyl-CoA + H+ + NADH | mitochondria | 1.1.1.35, 1.1.1.211 | HSD17B10 and HADHA and HADH | 10231530, 10329704, 1550553, 1651711, 7150615, 8188243, 8687463, 9553139, 8687463
MAR03160 | 3-oxohexanoyl-CoA + CoA -> acetyl-CoA + butyryl-CoA | mitochondria | 2.3.1.16, 1.1.1.211 | HADHA and HADHB and ACAA2 | 10806397, 1121274, 1679347, 1735445, 1979337, 2048733, 3194209, 6378901, 8241273, 1550553
MAR03398 | (9E)-tetradecenoyl-CoA + 6 CoA + 5 FAD + 6 H2O + 6 NAD+ -> 7 acetyl-CoA + 5 FADH2 + 6 H+ + 6 NADH | mitochondria | 4.2.1.17, 1.1.1.35, 1.1.1.211, 1.3.8.7, 1.3.8.8, 1.3.8.9, 2.3.1.16 | ACAA1 or HSD17B10 or ACADVL or HADHA or ACADL or ACADM or ECHS1 or HADHB or HADH or ACAA2 or ACAD9 | - Closed in the default model.
MAR03406 | (13Z)-octadecenoyl-CoA + 8 CoA + 7 FAD + 8 H2O + 8 NAD+ -> 9 acetyl-CoA + 7 FADH2 + 8 H+ + 8 NADH | mitochondria | 4.2.1.17, 1.1.1.35, 1.1.1.211, 1.3.8.7, 1.3.8.8, 1.3.8.9, 2.3.1.16 | ACAA1 or HSD17B10 or ACADVL or HADHA or ACADL or ACADM or ECHS1 or HADHB or HADH or ACAA2 or ACAD9 | - Closed in the default model.
MAR03407 | (9E)-octadecenoyl-CoA + 8 CoA + 7 FAD + 8 H2O + 8 NAD+ -> 9 acetyl-CoA + 7 FADH2 + 8 H+ + 8 NADH | mitochondria | 4.2.1.17, 1.1.1.35, 1.1.1.211, 1.3.8.7, 1.3.8.8, 1.3.8.9, 2.3.1.16 | ACAA1 or HSD17B10 or ACADVL or HADHA or ACADL or ACADM or ECHS1 or HADHB or HADH or ACAA2 or ACAD9 | - Closed in the default model.
MAR03408 | (7Z)-octadecenoyl-CoA + 8 CoA + 7 FAD + 8 H2O + 8 NAD+ -> 9 acetyl-CoA + 7 FADH2 + 8 H+ + 8 NADH | mitochondria | 4.2.1.17, 1.1.1.35, 1.1.1.211, 1.3.8.7, 1.3.8.8, 1.3.8.9, 2.3.1.16 | ACAA1 or HSD17B10 or ACADVL or HADHA or ACADL or ACADM or ECHS1 or HADHB or HADH or ACAA2 or ACAD9 | - Closed in the default model.
MAR03409 | (6Z,9Z)-octadecadienoyl-CoA + 8 CoA + 6 FAD + 8 H2O + 8 NAD+ -> 9 acetyl-CoA + 6 FADH2 + 8 H+ + 8 NADH | mitochondria | 4.2.1.17, 1.1.1.35, 1.1.1.211, 1.3.8.7, 1.3.8.8, 1.3.8.9, 2.3.1.16 | ACAA1 or HSD17B10 or ACADVL or HADHA or ACADL or ACADM or ECHS1 or HADHB or HADH or ACAA2 or ACAD9 | - Closed in the default model.
MAR03411 | 9-eicosenoyl-CoA + 9 CoA + 8 FAD + 9 H2O + 9 NAD+ -> 10 acetyl-CoA + 8 FADH2 + 9 H+ + 9 NADH | mitochondria | 4.2.1.17, 1.1.1.35, 1.1.1.211, 1.3.8.7, 1.3.8.8, 1.3.8.9, 2.3.1.16 | ACAA1 or HSD17B10 or ACADVL or HADHA or ACADL or ACADM or ECHS1 or HADHB or HADH or ACAA2 or ACAD9 | - Closed in the default model.
MAR03413 | (8Z,11Z)-eicosadienoyl-CoA + 9 CoA + 7 FAD + 9 H2O + 9 NAD+ -> 10 acetyl-CoA + 7 FADH2 + 9 H+ + 9 NADH | mitochondria | 4.2.1.17, 1.1.1.35, 1.1.1.211, 1.3.8.7, 1.3.8.8, 1.3.8.9, 2.3.1.16 | ACAA1 or HSD17B10 or ACADVL or HADHA or ACADL or ACADM or ECHS1 or HADHB or HADH or ACAA2 or ACAD9 | - Closed in the default model.
MAR03414 | (5Z,8Z,11Z)-eicosatrienoyl-CoA + 9 CoA + 6 FAD + 9 H2O + 9 NAD+ -> 10 acetyl-CoA + 6 FADH2 + 9 H+ + 9 NADH | mitochondria | 4.2.1.17, 1.1.1.35, 1.1.1.211, 1.3.8.7, 1.3.8.8, 1.3.8.9, 2.3.1.16 | ACAA1 or HSD17B10 or ACADVL or HADHA or ACADL or ACADM or ECHS1 or HADHB or HADH or ACAA2 or ACAD9 | - Closed in the default model.
MAR03416 | (11Z)-docosenoyl-CoA + 10 CoA + 9 FAD + 10 H2O + 10 NAD+ -> 11 acetyl-CoA + 9 FADH2 + 10 H+ + 10 NADH | mitochondria | 4.2.1.17, 1.1.1.35, 1.1.1.211, 1.3.8.7, 1.3.8.8, 1.3.8.9, 2.3.1.16 | ACAA1 or HSD17B10 or ACADVL or HADHA or ACADL or ACADM or ECHS1 or HADHB or HADH or ACAA2 or ACAD9 | - Closed in the default model.
MAR03421 | (7Z,10Z,13Z,16Z)-docosatetraenoyl-CoA + 10 CoA + 6 FAD + 10 H2O + 10 NAD+ -> 11 acetyl-CoA + 6 FADH2 + 10 H+ + 10 NADH | mitochondria | 4.2.1.17, 1.1.1.35, 1.1.1.211, 1.3.8.7, 1.3.8.8, 1.3.8.9, 2.3.1.16 | ACAA1 or HSD17B10 or ACADVL or HADHA or ACADL or ACADM or ECHS1 or HADHB or HADH or ACAA2 or ACAD9 | - Closed in the default model.
MAR03422 | (4Z,7Z,10Z,13Z,16Z)-docosapentaenoyl-CoA + 10 CoA + 5 FAD + 10 H2O + 10 NAD+ -> 11 acetyl-CoA + 5 FADH2 + 10 H+ + 10 NADH | mitochondria | 4.2.1.17, 1.1.1.35, 1.1.1.211, 1.3.8.7, 1.3.8.8, 1.3.8.9, 2.3.1.16 | ACAA1 or HSD17B10 or ACADVL or HADHA or ACADL or ACADM or ECHS1 or HADHB or HADH or ACAA2 or ACAD9 | - Closed in the default model.
MAR03423 | (11Z,14Z)-eicosadienoyl-CoA + 9 CoA + 7 FAD + 9 H2O + 9 NAD+ -> 10 acetyl-CoA + 7 FADH2 + 9 H+ + 9 NADH | mitochondria | 4.2.1.17, 1.1.1.35, 1.1.1.211, 1.3.8.7, 1.3.8.8, 1.3.8.9, 2.3.1.16 | ACAA1 or HSD17B10 or ACADVL or HADHA or ACADL or ACADM or ECHS1 or HADHB or HADH or ACAA2 or ACAD9 | - Closed in the default model.
MAR03424 | (13Z,16Z)-docosadienoyl-CoA + 10 CoA + 8 FAD + 10 H2O + 10 NAD+ -> 11 acetyl-CoA + 8 FADH2 + 10 H+ + 10 NADH | mitochondria | 4.2.1.17, 1.1.1.35, 1.1.1.211, 1.3.8.7, 1.3.8.8, 1.3.8.9, 2.3.1.16 | ACAA1 or HSD17B10 or ACADVL or HADHA or ACADL or ACADM or ECHS1 or HADHB or HADH or ACAA2 or ACAD9 | - Closed in the default model.
MAR03425 | 10,13,16-docosatrienoyl-CoA + 10 CoA + 7 FAD + 10 H2O + 10 NAD+ -> 11 acetyl-CoA + 7 FADH2 + 10 H+ + 10 NADH | mitochondria | 4.2.1.17, 1.1.1.35, 1.1.1.211, 1.3.8.7, 1.3.8.8, 1.3.8.9, 2.3.1.16 | ACAA1 or HSD17B10 or ACADVL or HADHA or ACADL or ACADM or ECHS1 or HADHB or HADH or ACAA2 or ACAD9 | - Closed in the default model.
MAR03426 | 8 CoA + 5 FAD + 8 H2O + linolenoyl-CoA + 8 NAD+ -> 9 acetyl-CoA + 5 FADH2 + 8 H+ + 8 NADH | mitochondria | 4.2.1.17, 1.1.1.35, 1.1.1.211, 1.3.8.7, 1.3.8.8, 1.3.8.9, 2.3.1.16 | ACAA1 or HSD17B10 or ACADVL or HADHA or ACADL or ACADM or ECHS1 or HADHB or HADH or ACAA2 or ACAD9 | - Closed in the default model.
MAR09719 | (6Z,9Z,12Z,15Z)-octadecatetraenoyl-CoA + 8 CoA + 4 FAD + 8 H2O + 8 NAD+ -> 9 acetyl-CoA + 4 FADH2 + 8 H+ + 8 NADH | mitochondria | 4.2.1.17, 1.1.1.35, 1.1.1.211, 1.3.8.7, 1.3.8.8, 1.3.8.9, 2.3.1.16 | ACAA1 or HSD17B10 or ACADVL or HADHA or ACADL or ACADM or ECHS1 or HADHB or HADH or ACAA2 or ACAD9 | - Closed in the default model.
MAR03427 | (8Z,11Z,14Z,17Z)-eicosatetraenoyl-CoA + 9 CoA + 5 FAD + 9 H2O + 9 NAD+ -> 10 acetyl-CoA + 5 FADH2 + 9 H+ + 9 NADH | mitochondria | 4.2.1.17, 1.1.1.35, 1.1.1.211, 1.3.8.7, 1.3.8.8, 1.3.8.9, 2.3.1.16 | ACAA1 or HSD17B10 or ACADVL or HADHA or ACADL or ACADM or ECHS1 or HADHB or HADH or ACAA2 or ACAD9 | - Closed in the default model.
MAR03428 | (5Z,8Z,11Z,14Z,17Z)-eicosapentaenoyl-CoA + 9 CoA + 4 FAD + 9 H2O + 9 NAD+ -> 10 acetyl-CoA + 4 FADH2 + 9 H+ + 9 NADH | mitochondria | 4.2.1.17, 1.1.1.35, 1.1.1.211, 1.3.8.7, 1.3.8.8, 1.3.8.9, 2.3.1.16 | ACAA1 or HSD17B10 or ACADVL or HADHA or ACADL or ACADM or ECHS1 or HADHB or HADH or ACAA2 or ACAD9 | - Closed in the default model.
MAR03429 | (7Z,10Z,13Z,16Z,19Z)-docosapentaenoyl-CoA + 10 CoA + 5 FAD + 10 H2O + 10 NAD+ -> 11 acetyl-CoA + 5 FADH2 + 10 H+ + 10 NADH | mitochondria | 4.2.1.17, 1.1.1.35, 1.1.1.211, 1.3.8.7, 1.3.8.8, 1.3.8.9, 2.3.1.16 | ACAA1 or HSD17B10 or ACADVL or HADHA or ACADL or ACADM or ECHS1 or HADHB or HADH or ACAA2 or ACAD9 | - Closed in the default model.
MAR03430 | (4Z,7Z,10Z,13Z,16Z,19Z)-docosahexaenoyl-CoA + 10 CoA + 4 FAD + 10 H2O + 10 NAD+ -> 11 acetyl-CoA + 4 FADH2 + 10 H+ + 10 NADH | mitochondria | 4.2.1.17, 1.1.1.35, 1.1.1.211, 1.3.8.7, 1.3.8.8, 1.3.8.9, 2.3.1.16 | ACAA1 or HSD17B10 or ACADVL or HADHA or ACADL or ACADM or ECHS1 or HADHB or HADH or ACAA2 or ACAD9 | - Closed in the default model.
MAR03431 | (11Z,14Z,17Z)-eicosatrienoyl-CoA + 9 CoA + 6 FAD + 9 H2O + 9 NAD+ -> 10 acetyl-CoA + 6 FADH2 + 9 H+ + 9 NADH | mitochondria | 4.2.1.17, 1.1.1.35, 1.1.1.211, 1.3.8.7, 1.3.8.8, 1.3.8.9, 2.3.1.16 | ACAA1 or HSD17B10 or ACADVL or HADHA or ACADL or ACADM or ECHS1 or HADHB or HADH or ACAA2 or ACAD9 | - Closed in the default model.
MAR03432 | 13,16,19-docosatrienoyl-CoA + 10 CoA + 7 FAD + 10 H2O + 10 NAD+ -> 11 acetyl-CoA + 7 FADH2 + 10 H+ + 10 NADH | mitochondria | 4.2.1.17, 1.1.1.35, 1.1.1.211, 1.3.8.7, 1.3.8.8, 1.3.8.9, 2.3.1.16 | ACAA1 or HSD17B10 or ACADVL or HADHA or ACADL or ACADM or ECHS1 or HADHB or HADH or ACAA2 or ACAD9 | - Closed in the default model.
MAR03433 | 10,13,16,19-docosatetraenoyl-CoA + 10 CoA + 6 FAD + 10 H2O + 10 NAD+ -> 11 acetyl-CoA + 6 FADH2 + 10 H+ + 10 NADH | mitochondria | 4.2.1.17, 1.1.1.35, 1.1.1.211, 1.3.8.7, 1.3.8.8, 1.3.8.9, 2.3.1.16 | ACAA1 or HSD17B10 or ACADVL or HADHA or ACADL or ACADM or ECHS1 or HADHB or HADH or ACAA2 or ACAD9 | - Closed in the default model.

Subsystem: Beta oxidation of even-chain fatty acids (mitochondrial)